One subsystem of Staphylococcus_aureus (RamanLab/Metabolic-Modelling-of-the-ISS-Microbiome), a genome-scale metabolic model of Staphylococcus aureus: 14 reactions and 16 genes.
The model file names no subsystems; reactions are grouped by the subsystem or pathway that their identifiers have in BiGG, VMH, KEGG or MetaCyc, so a group may be only a fragment of its pathway.

1. N-Acetylneuraminate pyruvate-lyase (N-acetyl-D-mannosamine-forming), EC 2.7.1.59, 5.1.3.8, 4.1.3.3, 4.2.1.66
   Neu5Ac ⇌ Pyruvate + N-Acetyl-D-mannosamine  (cytosol)
   Genes: SAOUHSC_00295

2. ATP:N-acyl-D-mannosamine 6-phosphotransferase, EC 2.7.1.60
   ATP + N-Acetyl-D-mannosamine ⇌ ADP + H+ + N-Acetylmannosamine 6-phosphate  (cytosol)
   Genes: SAOUHSC_00296

3. N-Acetyl-D-glucosamine 6-phosphate 2-epimerase, EC 5.1.3.9
   N-Acetyl-D-glucosamine 6-phosphate ⇌ N-Acetylmannosamine 6-phosphate  (cytosol)
   Genes: SAOUHSC_00298

4. N-Acetyl-D-glucosamine-6-phosphate amidohydrolase, EC 3.5.1.25
   H2O + N-Acetyl-D-glucosamine 6-phosphate ⇌ Acetate + D-Glucosamine phosphate  (cytosol)
   Genes: SAOUHSC_00710

5. D-glucosamine-6-phosphate aminohydrolase (ketol isomerizing), EC 3.5.99.6
   H2O + D-Glucosamine phosphate → NH3 + D-fructose-6-phosphate  (cytosol)
   Genes: SAOUHSC_00552

6. D-Glucosamine 1-phosphate 1,6-phosphomutase, EC 5.4.2.10
   D-Glucosamine1-phosphate ⇌ D-Glucosamine phosphate  (cytosol)
   Genes: SAOUHSC_02793 and SAOUHSC_02405

7. UDP-N-acetylmuramate:NADP+ oxidoreductase, EC 1.3.1.98, 1.1.1.158
   NADP + UDP-MurNAc ⇌ NADPH + H+ + UDP-N-acetylglucosamine enolpyruvate  (cytosol)
   Genes: SAOUHSC_00752

8. Phosphoenolpyruvate:UDP-N-acetyl-D-glucosamine 1-carboxyvinyl-transferase, EC 2.5.1.7
   UDP-N-acetylglucosamine + Phosphoenolpyruvate ⇌ Phosphate + UDP-N-acetylglucosamine enolpyruvate  (cytosol)
   Genes: SAOUHSC_02337 and SAOUHSC_02365

9. Acetyl-CoA:D-glucosamine-1-phosphate N-acetyltransferase, EC 2.3.1.157
   Acetyl-CoA + D-Glucosamine1-phosphate → CoA + H+ + N-Acetyl-D-glucosamine1-phosphate  (cytosol)
   Genes: SAOUHSC_00471

10. UTP:N-acetyl-alpha-D-glucosamine-1-phosphate uridylyltransferase, EC 2.7.7.23
   UTP + N-Acetyl-D-glucosamine1-phosphate ⇌ PPi + UDP-N-acetylglucosamine  (cytosol)
   Genes: SAOUHSC_00471 or SAOUHSC_02423

11. UDP-N-acetyl-D-glucosamine 2-epimerase, EC 5.1.3.14, 3.2.1.183
   H2O + UDP-N-acetylglucosamine → UDP + N-Acetyl-D-mannosamine  (cytosol)
   Genes: SAOUHSC_02352 and SAOUHSC_00129

12. UDP-N-acetyl-D-glucosamine 4-epimerase, EC 5.1.3.2, 5.1.3.7
   UDP-N-acetylglucosamine ⇌ UDP-N-acetyl-D-galactosamine  (cytosol)
   Genes: SAOUHSC_00088

13. UDP-N-acetyl-D-glucosamine 2-epimerase, EC 5.1.3.14
   UDP-N-acetylglucosamine ⇌ UDP-N-acetyl-D-mannosamine  (cytosol)
   Genes: SAOUHSC_00129 and SAOUHSC_02352

14. UDP-N-acetyl-D-mannosamine:NAD+ 1-oxidoreductase, EC 1.1.1.-, 1.1.1.336
   H2O + 2 NAD + UDP-N-acetyl-D-mannosamine ⇌ 2 NADH + 3 H+ + UDP-N-acetyl-D-mannosaminouronate  (cytosol)
   Genes: SAOUHSC_00128

Genes: SAOUHSC_00295, SAOUHSC_02352, SAOUHSC_00129, SAOUHSC_00088, SAOUHSC_00710, SAOUHSC_00128, SAOUHSC_00296, SAOUHSC_00552, SAOUHSC_00298, SAOUHSC_00752, SAOUHSC_02337, SAOUHSC_02365, SAOUHSC_00471, SAOUHSC_02793, SAOUHSC_02405, SAOUHSC_02423

Subsystem: Amino sugar and nucleotide sugar metabolism